One subsystem of 515621.3 (emmamglass/PATHGENN), a genome-scale metabolic model of Clostridium botulinum Ba4 str. 657: 13 reactions and 17 genes.
The model file names no subsystems; reactions are grouped by the subsystem or pathway that their identifiers have in BiGG, VMH, KEGG or MetaCyc, so a group may be only a fragment of its pathway.
Gene identifiers with a prefix, such as cbi:CLJ_B1148, appear to be sequence matches in KEGG and can belong to other species.

reaction | equation | compartment | EC | gene rule | PMID
Imidazole acetaldehyde:NAD+ oxidoreductase | Imidazole acetaldehyde + H2O + NAD <=> 4-Imidazoleacetate + NADH + 2 H+ | cytosol | 1.2.1.3 | cbi:CLJ_B1148 | -
N-Methylhistamine:Oxygen Oxidoreductase (Deaminating) (Copper-Containing) | 3-Methylhistamine + H2O + O2 => Methylimidazoleacetaldehyde + NH3 + H2O2 | cytosol | 1.4.3.4 | cbi:CLJ_B1237 | -
Phosphoribosyladenosine Triphosphate:Pyrophosphate Phosphoribosyltransferase | ATP + PRPP => Phosphoribosyl-ATP + PPi + H+ | cytosol | 2.4.2.17 | cbi:CLJ_B1673 or cbi:CLJ_B1672 | -
Phosphoribosyl-Atp Pyrophosphatase | H2O + Phosphoribosyl-ATP => PPi + 2 H+ + Phosphoribosyl-AMP | cytosol | 3.6.1.31 | cld:CLSPO_c16170 or vff:VITFI_CDS0187 | -
1-(5-phospho-D-ribosyl)-AMP 1,6-hydrolase | Phosphoribosyl-AMP + H2O <=> phosphoribosylformiminoaicar-phosphate | cytosol | 3.5.4.19 | cbi:CLJ_B1680 or vff:VITFI_CDS0187 | -
1-(5-Phosphoribosyl)-5-[(5-Phosphoribosylamino)Methylideneamino]Imidazole-4-Carboxamide Ketol-Isomerase | phosphoribosylformiminoaicar-phosphate <=> phosphoribulosylformimino-AICAR-phosphate | cytosol | 5.3.1.16 | cbi:CLJ_B1677 | -
GLUTAMIDOTRANS-RXN | L-Glutamine + phosphoribulosylformimino-AICAR-phosphate => L-Glutamate + H+ + D-erythro-imidazol-glycerol-phosphate + AICAR | cytosol | 2.4.2.-, 4.1.3.-, 4.3.2.10 | cbi:CLJ_B1676 or cbi:CLJ_B1679 | -
5-Amino-2-oxopentanoate:2-oxoglutarate aminotransferase | imidazole acetol-phosphate + L-Glutamate <=> L-histidinol-phosphate + 2-Oxoglutarate | cytosol | 2.6.1.9 | cbi:CLJ_B1678 | -
HISTIDPHOS-RXN | H2O + L-histidinol-phosphate => L-Histidinol + Phosphate | cytosol | 3.1.3.15 | cbi:CLJ_B2801 or cpf:CPF_0801 or pcx:LPB68_06940 | -
Histidinol dehydrogenase | NAD + L-Histidinol <=> NADH + H+ + L-Histidinal | cytosol | 1.1.1.23 | cbi:CLJ_B1674 | -
Histidinal dehydrogenase | L-Histidinal + H2O + NAD <=> L-Histidine + NADH + 2 H+ | cytosol | 1.1.1.23 | cbi:CLJ_B1674 | -
5-Formiminotetrahydrofolate:L-glutamate N-formiminotransferase | 5-Formiminotetrahydrofolate + L-Glutamate <=> N-Formimino-L-glutamate + Tetrahydrofolate | cytosol | 2.1.2.5 | ttr:Tter_0694 | -
D-erythro-1-(Imidazol-4-yl)glycerol 3-phosphate hydro-lyase | D-erythro-imidazol-glycerol-phosphate => H2O + imidazole acetol-phosphate | cytosol | 4.2.1.19 | cbi:CLJ_B1675 | -

Genes: cbi:CLJ_B1678, cbi:CLJ_B1148, cbi:CLJ_B1675, cbi:CLJ_B2801, cpf:CPF_0801, pcx:LPB68_06940, cbi:CLJ_B1237, cbi:CLJ_B1673, cbi:CLJ_B1672, cbi:CLJ_B1680, vff:VITFI_CDS0187, cbi:CLJ_B1677, ttr:Tter_0694, cld:CLSPO_c16170, cbi:CLJ_B1674, cbi:CLJ_B1676, cbi:CLJ_B1679

Subsystem: Histidine metabolism